400946.13 (emmamglass/ProbioticsAndWomensHealth), a genome-scale metabolic model of Wohlfahrtiimonas chitiniclastica: subsystems with one or two reactions
The model file names no subsystems; reactions are grouped by the subsystem or pathway that their identifiers have in BiGG, VMH, KEGG or MetaCyc, so a group may be only a fragment of its pathway.
Identifiers like lyt:DWG18_05820 are KEGG genes, often of other species, which seem to stand in for this genome's matching genes.

cyanate degradation
- H+ + H2CO3 <=> H2O + CO2 in the cytosol. Carbonic acid hydro-lyase (EC 4.2.1.1), encoded by lyt:DWG18_05820 or mpw:MPR_1120.

molybdenum cofactor biosynthesis
- Molybdopterin + ATP <=> 5'-O-{[({[(5aR,8R,9aR)-2-amino-4-oxo-6-sulfanyl-7-sulfido-3,5,5a,8,9a,10-hexahydro-4H-pyrano[3,2-g]pteridin-8-yl]methoxy}phosphinato)oxy]phosphinato}adenosine + PPi in the cytosol. ATP:molybdopterin adenylyltransferase (EC 2.7.7.75), encoded by nzo:SAMEA4504057_0295 or bbay:A4V04_07180.
- Molybdate + 5'-O-{[({[(5aR,8R,9aR)-2-amino-4-oxo-6-sulfanyl-7-sulfido-3,5,5a,8,9a,10-hexahydro-4H-pyrano[3,2-g]pteridin-8-yl]methoxy}phosphinato)oxy]phosphinato}adenosine + H+ <=> Mo-molybdopterin + AMP + H2O in the cytosol. Adenylyl-Molybdopterin:Molybdate Molybdate Transferase (Amp-Forming) (EC 2.10.1.1), encoded by masz:C9I28_22995 or aai:AARI_04680 or iva:Isova_2221 or emo:DM558_06610.

Biosynthesis of unsaturated fatty acids
- 3-Oxostearoyl-CoA + NADPH + H+ <=> 3-Hydroxystearoyl-CoA + NADP in the cytosol. rxn07573 (EC 1.1.1.-), encoded by lagg:B0E33_08345 or kln:LH22_15025 or pdh:B9T62_23120 or sof:NCTC11214_00598 or metl:U737_07180 or pmr:PMI3202.

Ether lipid metabolism
- Plasmenylethanolamine + H2O <=> Aminoethanol + 2-Acyl-1-(1-alkenyl)-sn-glycero-3-phosphate + H+ in the cytosol. R07385 (EC 3.1.4.4), encoded by fsi:Flexsi_0525.

pyruvate fermentation to acetate and lactate I
- NAD + CoA + Pyruvate <=> NADH + CO2 + Acetyl-CoA in the cytosol. Pyruvate Dehydrogenase (EC 1.2.1.-, 1.2.1.M10, 1.2.4.1), encoded by dca:Desca_0775 or nge:Natgr_3240 or rbu:PG1C_12325 or doe:DENOEST_1533 or nax:HC341_00455 or bph:Bphy_1468.

Streptomycin biosynthesis
- D-Glucose + ATP <=> ADP + H+ + D-glucose-6-phosphate in the cytosol. Hexokinase (EC 2.7.1.1, 2.7.1.2), encoded by masw:AM586_23275 or mlq:ASQ50_19750.
- Inositol 3-phosphate + H2O => Phosphate + L-Inositol in the cytosol. Myo-Inositol-1(Or 4)-Monophosphatase (EC 3.1.3.25), encoded by vit:ADP71_05450.

Caprolactam degradation
- 2-Oxepanone + H2O => 6-Hydroxyhexanoate + H+ in the cytosol. epsilon-Caprolactone lactonohydrolase (EC 3.1.1.-, 3.1.1.17), encoded by rop:ROP_41820.

Naphthalene degradation
- (2-Naphthyl)methanol + NAD <=> 2-Naphthaldehyde + NADH + H+ in the cytosol. Alcohol:Nad+ Oxidoreductase (EC 1.1.1.1), encoded by sfg:AV650_23710 or bcg:BCG9842_B1741 or std:SPPN_10495.
- 1-Naphthalenemethanol + NAD <=> 1-Naphthaldehyde + NADH + H+ in the cytosol. 1-Hydroxymethylnaphthalene:Nad+ Oxidoreductase (EC 1.1.1.1), encoded by sfg:AV650_23710 or bcg:BCG9842_B1741 or std:SPPN_10495.

unsaturated, even numbered fatty acid beta-oxidation
- 3-Hydroxybutanoyl-CoA <=> H2O + Crotonyl-CoA in the cytosol. Atech2 (EC 4.2.1.119, 4.2.1.17, 4.2.1.55), encoded by dex:HWD60_13890.

Fluorobenzoate degradation
- 5-Fluoromuconolactone + H2O <=> F- + 2 H+ + Maleylacetate in the cytosol. 5-fluoromuconolactone lactonohydrolase (EC 3.1.1.45), encoded by xba:C7S18_18470.
- 4-Fluoromuconolactone + H2O <=> 2 H+ + F- + Maleylacetate in the cytosol. 4-fluoromuconolactone lactonohydrolase (EC 3.1.1.45), encoded by xba:C7S18_18470.

Penicillin and cephalosporin biosynthesis
- ACV + O2 => Isopenicillin N + 2 H2O in the cytosol. rxn03327 (EC 1.21.3.1), encoded by sct:SCAT_5683.

Biosynthesis of ansamycins
- Aminofructose 6-phosphate + ribose-5-phosphate <=> Iminoerythrose 4-phosphate + Sedoheptulose7-phosphate in the cytosol. 1-deoxy-1-imino-D-erythrose 4-phosphate synthase (EC 2.2.1.1), encoded by nsf:FAH66_02595.

Carbon fixation in photosynthetic organisms
- D-fructose-6-phosphate + Glyceraldehyde3-phosphate <=> D-Xylulose5-phosphate + D-Erythrose4-phosphate in the cytosol. Transketolase, Putative (EC 2.2.1.1), encoded by nsf:FAH66_02595.
- Glycerone-phosphate + D-Erythrose4-phosphate <=> Sedoheptulose 1,7-bisphosphate in the cytosol. Sedoheptulose 1,7-Bisphosphate D-Glyceraldehyde-3-Phosphate-Lyase (EC 4.1.2.-, 4.1.2.13), encoded by aaj:BOQ57_03870.

superpathway of (Kdo)2-lipid A biosynthesis
- D-Ribulose5-phosphate <=> D-Arabinose5-phosphate in the cytosol. D-Arabinose-5-Phosphate Aldose-Ketose-Isomerase (EC 5.3.1.13), encoded by para:BTO02_02745.

superpathway of seleno-compound metabolism
- O-Acetyl-L-serine + Selenide <=> Selenocysteine + Acetate in the cytosol. O3-Acetyl-L-serine acetate-lyase (adding hydrogen sulfide) (EC 2.5.1.47), encoded by pfla:Pflav_073950 or epo:Epro_0698.

Aminoacyl-tRNA biosynthesis
- Glu-tRNA(Gln) + H2O + ATP + L-Glutamine <=> Gln-tRNA(Gln) + ADP + Phosphate + L-Glutamate + H+ in the cytosol. Glu-Trna(Gln):L-Glutamine Amido-Ligase(Adp-Forming) (EC 6.3.5.7), encoded by mbah:HYN46_09710 or hmar:HVMH_1844 or kak:Kalk_17090.
- Asn-tRNA(Asn) + ADP + Phosphate + L-Glutamate + 2 H+ <=> Asp-tRNA(Asn) + H2O + ATP + L-Glutamine in the cytosol. Asp-tRNA(Asn):L-glutamine amido-ligase (ADP-forming) (EC 6.3.5.6), encoded by mbah:HYN46_09710 or hmar:HVMH_1844 or kak:Kalk_17090.

N-Glycan biosynthesis
- GDP-mannose + Dolichyl phosphate + H+ <=> Dolichyl phosphate D-mannose + GDP in the cytosol. GDPmannose:dolichyl-phosphate O-beta-D-mannosyltransferase (EC 2.4.1.83), encoded by bvo:Pan97_49090.

Phenylpropanoid biosynthesis
- 4-Coumarate + H+ => 4-Vinylphenol + CO2 in the cytosol. phenylacrylic acid decarboxylase (EC 4.1.1.-), encoded by hhh:CLM76_13855.
- Caffeate + H+ => 3,4-Dihydroxystyrene + CO2 in the cytosol. rxn02415 (EC 4.1.1.-), encoded by hhh:CLM76_13855.

citrate lyase activation
- ATP + Dephospho-CoA <=> 2'-(5''-triphosphoribosyl)-3'-dephospho-CoA + Adenine in the cytosol. Atp:3'-Dephospho-Coa 5-Triphosphoribosyltransferase (EC 2.4.2.52, 2.7.8.25), encoded by auh:AWM75_07060.

superpathway of cytosolic glycolysis (plants), pyruvate dehydrogenase and TCA cycle
- NAD + CoA + 2-Oxoglutarate <=> Succinyl-CoA + NADH + CO2 in the cytosol. 2-Oxoglutarate dehydrogenase complex (EC 1.2.1.M9, 1.2.4.2, 1.8.1.4), encoded by lgt:E4T54_05055 or nax:HC341_00455 or aeh:Mlg_2609 or bph:Bphy_1468.

Phosphonate and phosphinate metabolism
- Phosphonoacetaldehyde + H2O => Phosphate + H+ + Acetaldehyde in the cytosol. 2-Phosphonoacetaldehyde phosphonohydrolase (EC 3.11.1.1), encoded by emo:DM558_09875.
- Demethylphosphinothricin + Acetyl-CoA <=> N-Adpt + CoA + H+ in the cytosol. acetyl-CoA:demethylphosphinothricin N-acetyltransferase (EC 2.3.1.-, 2.3.1.183), encoded by gho:AL542_16205.

S-methyl-5'-thioadenosine degradation III
- 5-Methylthioadenosine + H2O + H+ <=> 5'-Deoxy-5'-methylthioinosine + NH3 in the cytosol. S-Methyl-5'-Thioadenosine Amidohydrolase (EC 3.5.4.31), encoded by suli:C1J05_15025.

Kdo transfer to lipid IVA III (Chlamydia)
- CMP-KDO + kdo2-lipid iva <=> Kdo3-lipid IVA + CMP + H+ in the cytosol. Cmp-3-Deoxy-D-Manno-Oct-2-Ulosonate:(Kdo)2-Lipid Iva 3-Deoxy-D-Manno-Oct-2-Ulosonate Transferase [(2->8) Glycosidic Bond-Forming] (EC 2.4.99.14), encoded by hhl:Halha_2401 or metl:U737_08065.

Inositol phosphate metabolism
- Inositol 1-phosphate + H2O => L-Inositol + Phosphate in the cytosol. 1D-myo-Inositol 1-phosphate phosphohydrolase (EC 3.1.3.25), encoded by vit:ADP71_05450.
- Inositol 4-phosphate + H2O => Phosphate + L-Inositol in the cytosol. 1D-myo-Inositol 4-phosphate phosphohydrolase (EC 3.1.3.25), encoded by vit:ADP71_05450.

Sphingolipid metabolism
- Cerebroside + 5-acetamido-3,5-dideoxy-D-glycero-beta-D-galacto-non-2-ulopyranosonate <=> GM4 + H2O in the cytosol. Acylneuraminyl hydrolase (EC 3.2.1.18), encoded by roo:G5S37_06950.

Carbon fixation pathways in prokaryotes
- NADP + Propionyl-CoA <=> NADPH + H+ + Acrylyl-CoA in the cytosol. Propanoyl-Coa:Nadp+ 2-Oxidoreductase, Nucleus (EC 1.3.1.-, 1.3.1.84), encoded by alr:DS731_15195.

Retinol metabolism
- Retinol + NAD <=> Retinal + NADH + H+ in the cytosol. Retinol Dehydrogenase (EC 1.1.1.1, 1.1.1.105), encoded by bcg:BCG9842_B1741 or std:SPPN_10495.

base-degraded thiamine salvage
- NH3 + Toxopyrimidine => (4-amino-2-methylpyrimidin-5-yl)methanaminium + H2O + H+ in the cytosol. 4-amino-5-aminomethyl-2-methylpyrimidine aminohydrolase (EC 3.5.99.2), encoded by dys:G7050_04640.

Benzoate degradation
- 3-oxoadipate-enol-lactone + H2O <=> 3-Oxoadipate + H+ in the cytosol. 4-Carboxymethylbut-3-en-4-olide enol-lactonohydrolase (EC 3.1.1.24), encoded by stsi:A4E84_20925.

Styrene degradation
- Acrylamide + H2O => Acrylate + NH3 in the cytosol. Acrylamidase (EC 3.5.1.4), encoded by lagg:B0E33_10030.

poly(ribitol phosphate) wall teichoic acid biosynthesis I (B. subtilis)
- Undecaprenyl diphospho N-acetyl-glucosamine + UDP-N-acetyl-D-mannosamine <=> N-Acetyl-beta-D-mannosaminyl-1,4-N-acetyl-D- glucosaminyldiphosphoundecaprenol + UDP in the cytosol. Udp-N-Acetyl-D-Mannosamine:N-Acetyl-Beta-D-Glucosaminyldiphosphoundecaprenol Beta-1,4-N-Acetylmannosaminyltransferase (EC 2.4.1.187), no gene assigned.

rubber biosynthesis
- Isopentenyldiphosphate + Farnesyldiphosphate => trans,trans,cis-Geranylgeranyl diphosphate + PPi + H+ in the cytosol. Farnesyl Diphosphate:Isopentenyl Diphosphate Farnesyl Cistransferase (EC 2.5.1.-), no gene assigned.

nitrate reduction I (denitrification)
- Nitrite [extracellular] + Nitrate [extracellular] <=> Nitrate [cytosol] + Nitrite [cytosol]. Trans-Rxn0-239.Cp, no gene assigned.

L-leucine degradation I
- NAD + CoA + 4MOP <=> Isovaleryl-CoA + NADH + CO2 in the cytosol. 4-Methyl-2-Oxopentanoate:Nad+ Oxidoreductase (Coa-Mehtylpropanoylating) (EC 1.2.1.25), no gene assigned.

9-decynoate biosynthesis
- Decanoate + ATP + ACP <=> PPi + AMP + H+ + Decanoyl-ACP in the cytosol. acyl-[acyl-carrier-protein] synthetase  (n-C10:0) (EC 6.2.1.20), no gene assigned.

iron reduction and absorption
- 2 Fe2+ [extracellular] <=> 2 Fe2+ [cytosol]. RXN-9458.ce, no gene assigned.

superpathway of fatty acid biosynthesis initiation (E. coli)
- Malonyl-acyl-carrierprotein- <=> CO2 + Acetyl-ACP in the cytosol. MALONYL-ACPDECARBOX-RXN (EC 2.3.1.-, 2.3.1.41, 4.1.1.-), no gene assigned.

enterobacterial common antigen biosynthesis
- UDP-N-acetylglucosamine + Undecaprenylphosphate <=> UMP + Undecaprenyl diphospho N-acetyl-glucosamine in the cytosol. Udp-N-Acetyl-D-Glucosamine:Undecaprenyl-Phosphate N-Acetyl-D-Glucosamine Phosphotransferase (EC 2.7.8.33), no gene assigned.

L-lysine biosynthesis I
- Pyruvate + L-Aspartate4-semialdehyde => Dihydrodipicolinate + 2 H2O + H+ in the cytosol. L-Aspartate-4-Semialdehyde Hydro-Lyase (Adding Pyruvate And Cyclizing) (EC 4.2.1.52), no gene assigned.

nitrogen fixation II (flavodoxin)
- N2 + H2O + ATP + 7 H+ + 6 Reduced-flavodoxins <=> ADP + Phosphate + 2 NH3 + 6 Oxidized-flavodoxins in the cytosol. Reduced Flavodoxin:Dinitrogen Oxidoreductase (Atp-Hydrolysing) (EC 1.19.6.1), no gene assigned.

nitrite-dependent anaerobic methane oxidation
- 2 NO <=> O2 + N2 in the cytosol. R09996, no gene assigned.

capsaicin biosynthesis
- Isobutyryl-CoA + 9 NADPH + 8 H+ + 2 Malonyl-acyl-carrierprotein- <=> (E)-8-methyl-6-nonenoate + 5 H2O + 9 NADP + CoA + 2 ACP in the cytosol. rxn41088_c, no gene assigned.
- 3 H2O + H+ + Isobutyryl-CoA + 2 Malonyl-acyl-carrierprotein- <=> 4 O2 + CoA + 2 ACP + (E)-8-methyl-6-nonenoate in the cytosol. RXN-8926, no gene assigned.

assimilatory sulfate reduction II
- 3 H2O + H2S + 6 Oxidized-ferredoxins <=> 6 H+ + Sulfite + 6 Reduced-ferredoxins in the cytosol. SULFITE-REDUCTASE-FERREDOXIN-RXN (EC 1.8.7.1), no gene assigned.